Organism: Homo sapiens
Category: Metabolic

Summary:
A triglyceride (TG, triacylglycerol, TAG, or triacylglyceride) is an ester derived from glycerol and three fatty acids. Triglycerides are the main constituents of body fat in humans and other animals, as well as vegetable fat. They are also present in the blood to enable the bidirectional transference of adipose fat and blood glucose from the liver, and are a major component of human skin oils. (Wikipedia) De novo biosynthesis of triglycerides is also known as the phosphatidic acid pathway, and it is mainly associated with the liver and adipose tissue. All membrane-localized enzymes are coloured dark green in the image. First, dihydroxyacetone phosphate (or glycerone phosphate) from glycolysis is used by the cytosolic enzyme glycerol-3-phosphate dehydrogenase [NAD(+)] to synthesize sn-glycerol 3-phosphate. Second, the mitochondrial outer membrane enzyme glycerol-3-phosphate acyltransferase esterifies an acyl-group to the sn-1 position of sn-glycerol 3-phosphate to form 1-acyl-sn-glycerol 3-phosphate (lysophosphatidic acid or LPA). The next three steps are localized to the endoplasmic reticulum membrane. The enzyme 1-acyl-sn-glycerol-3-phosphate acyltransferase converts LPA into phosphatidic acid (1,2-diacyl-sn-glycerol 3-phosphate) by esterifying an acyl-group to the sn-2 position of the glycerol backbone. Next, magnesium-dependent phosphatidate phosphatase catalyzes the conversion of phosphatidic acid into diacylglycerol. Last, the enzyme diacylglycerol O-acyltransferase synthesizes triacylglycerol from diacylglycerol and a fatty acyl-CoA.

Reactions:
1. NADH + Dihydroxyacetone phosphate + Hydrogen Ion => NAD + Glycerol 3-phosphate; catalysed by Glycerol-3-phosphate dehydrogenase [NAD(+)], cytoplasmic (GPD1)
2. Heneicosanoyl-CoA + Glycerol 3-phosphate => Coenzyme A + LPA(21:0/0:0); catalysed by Glycerol-3-phosphate acyltransferase 1, mitochondrial (GPAM)
3. LPA(21:0/0:0) + Decanoyl-CoA => Coenzyme A + PA(21:0/10:0); catalysed by 1-acyl-sn-glycerol-3-phosphate acyltransferase alpha (AGPAT1)
4. Water + PA(21:0/10:0) => DG(21:0/10:0/0:0) + Phosphate; catalysed by Phosphatidate phosphatase LPIN1 (LPIN1)
5. DG(21:0/10:0/0:0) + Isotridecanoyl-CoA => Coenzyme A + TG(21:0/10:0/i-13:0); catalysed by Diacylglycerol O-acyltransferase 1 (DGAT1)

Linked pathways:
Glycolysis via Dihydroxyacetone phosphate

Proteins:
Glycerol-3-phosphate acyltransferase 1, mitochondrial (GPAM, Q9HCL2); Glycerol-3-phosphate dehydrogenase [NAD(+)], cytoplasmic (GPD1, P21695); 1-acyl-sn-glycerol-3-phosphate acyltransferase alpha (AGPAT1, Q99943); Diacylglycerol O-acyltransferase 1 (DGAT1, O75907); Phosphatidate phosphatase LPIN1 (LPIN1, Q14693)

Metabolites:
Coenzyme A; DG(21:0/10:0/0:0); Decanoyl-CoA; Dihydroxyacetone phosphate; Glycerol 3-phosphate; Heneicosanoyl-CoA; Hydrogen Ion; Isotridecanoyl-CoA; LPA(21:0/0:0); NAD; NADH; PA(21:0/10:0); Phosphate; TG(21:0/10:0/i-13:0); Water

References:
PMID 18238778, PMID 21873652, PMID 16214399, PMID 8944226, PMID 24549054, PMID 7772607, PMID 14702039, PMID 17974005

Pathway: De Novo Triacylglycerol Biosynthesis TG(21:0/10:0/i-13:0) (SMP0035303, PW036205)